One subsystem of bin1 (pavan-kumar-s/community_modelling), a genome-scale metabolic model of an organism or community that the file does not name: 5 reactions and 1 gene.

- 4a-Hydroxytetrahydrobiopterin <=> H2O + Dihydrobiopterin in the cytosol. 4a-hydroxytetrahydrobiopterin hydro-lyase (EC 4.2.1.96), no gene assigned. MetaNetX MNXR109090.
- H+ + NADH + Dihydrobiopterin <=> NAD + Tetrahydrobiopterin in the cytosol. 5,6,7,8-tetrahydrobiopterin:NAD+ oxidoreductase (EC 1.5.1.34), encoded by NODE_3_348004_347354. MetaNetX MNXR107172.
- H+ + NADPH + Dihydrobiopterin <=> NADP + Tetrahydrobiopterin in the cytosol. 5,6,7,8-tetrahydrobiopterin:NADP+ oxidoreductase (EC 1.5.1.34), encoded by NODE_3_348004_347354. MetaNetX MNXR107173.
- NAD + Tetrahydropteridine <=> H+ + NADH + Dihydropteridine in the cytosol. 5,6,7,8-tetrahydropteridine:NAD+ oxidoreductase (EC 1.5.1.34), encoded by NODE_3_348004_347354. KEGG R07354; MetaNetX MNXR97444.
- NADP + Tetrahydropteridine <=> H+ + NADPH + Dihydropteridine in the cytosol. 5,6,7,8-tetrahydropteridine:NADP+ oxidoreductase (EC 1.5.1.34), encoded by NODE_3_348004_347354. KEGG R07355; MetaNetX MNXR97443.

Subsystem: tetrahydropteridine recycling